Pathway: Metabolic pathways - Metarhizium robertsii (part 5 of 10)
KEGG pathway maj01100
Organism: Metarhizium robertsii (Eukaryotes > Fungi > Ascomycetes > Sordariomycetes)
The steps and any description are KEGG's general ones. This genome's genes are matched to them by orthology.

[De novo pyrimidine biosynthesis, glutamine (+ PRPP) => UMP (module M00051, partly present)]
4. (S)-Dihydroorotate <=> Orotate. (S)-Dihydroorotate + Fumarate <=> Orotate + Succinate (R01867, EC 1.3.98.1). Catalysed by dihydroorotate dehydrogenase (fumarate): MAA_00067. Alternatively: (S)-Dihydroorotate + Quinone <=> Orotate + Hydroquinone (R01868, EC 1.3.5.2). Catalysed by dihydroorotate dehydrogenase: MAA_07017.
5. Orotate + 5-Phospho-alpha-D-ribose 1-diphosphate <=> Orotidine 5'-phosphate. Orotidine 5'-phosphate + Diphosphate <=> Orotate + 5-Phospho-alpha-D-ribose 1-diphosphate (R01870, EC 2.4.2.10). Catalysed by orotate phosphoribosyltransferase: MAA_06527; uridine monophosphate synthetase: MAA_08855.
6. Orotidine 5'-phosphate <=> UMP. Orotidine 5'-phosphate <=> UMP + CO2 (R00965, EC 4.1.1.23). Catalysed by uridine monophosphate synthetase: MAA_08855.

[C5 isoprenoid biosynthesis, mevalonate pathway, archaea (module M00849, partly present)]
1. Acetyl-CoA <=> Acetoacetyl-CoA. Reaction R00238 (MAA_06480, MAA_08976, MAA_02106, MAA_02373, MAA_05558), as in step 28 of module M00087.
2. Acetoacetyl-CoA + Acetyl-CoA <=> (S)-3-Hydroxy-3-methylglutaryl-CoA. Reaction R01978 (MAA_02019, MAA_06580), as in step 2 of module M00095.
3. (S)-3-Hydroxy-3-methylglutaryl-CoA <=> (R)-Mevalonate. Reaction R02082 (MAA_05256), as in step 3 of module M00095.
4. (R)-Mevalonate <=> (R)-5-Phosphomevalonate. Reaction R02245 (MAA_06178, MAA_10072), as in step 4 of module M00095.
5. (R)-5-Phosphomevalonate <=> trans-Anhydromevalonate 5-phosphate. Reaction R12894. No gene is listed for this step.
6. trans-Anhydromevalonate 5-phosphate <=> Isopentenyl phosphate. trans-Anhydromevalonate 5-phosphate <=> Isopentenyl phosphate + CO2 (R12895, EC 4.1.1.126). Catalysed by flavin prenyltransferase: MAA_01632, MAA_06753.
7. From the product of step 3: (R)-Mevalonate <=> (R)-Mevalonate 3-phosphate. Reaction R10779. No gene is listed for this step.
8. (R)-Mevalonate 3-phosphate <=> (R)-Mevalonate 3,5-bisphosphate. Reaction R10780. No gene is listed for this step.
9. (R)-Mevalonate 3,5-bisphosphate <=> Isopentenyl phosphate. Reaction R10781. No gene is listed for this step.
10. Isopentenyl phosphate <=> Isopentenyl diphosphate. ATP + Isopentenyl phosphate <=> ADP + Isopentenyl diphosphate (R10093, EC 2.7.4.26). Catalysed by isopentenyl phosphate kinase: MAA_09148.
11. Isopentenyl diphosphate <=> Dimethylallyl diphosphate. Reaction R01123 (MAA_06452), as in step 7 of module M00095.

[Heme biosynthesis, bacteria, glutamyl-tRNA => coproporphyrin III => heme (module M00926, partly present)]
1. L-Glutamyl-tRNA(Glu) <=> (S)-4-Amino-5-oxopentanoate. Reaction R04109. No gene is listed for this step.
2. (S)-4-Amino-5-oxopentanoate <=> 5-Aminolevulinate. Reaction R02272 (MAA_03888), as in step 3 of module M00121.
3. 5-Aminolevulinate <=> Porphobilinogen. Reaction R00036 (MAA_02933), as in step 2 of module M00868.
4. Porphobilinogen <=> Hydroxymethylbilane. Reaction R00084 (MAA_01321), as in step 3 of module M00868.
5. Hydroxymethylbilane <=> Uroporphyrinogen III. Reaction R03165 (MAA_04501), as in step 4 of module M00868.
6. Uroporphyrinogen III <=> Coproporphyrinogen III. Reaction R03197 (MAA_00242), as in step 5 of module M00868.
7. Coproporphyrinogen III <=> Coproporphyrin III. Coproporphyrinogen III + 3 Oxygen <=> Coproporphyrin III + 3 Hydrogen peroxide (R04178, EC 1.3.3.15). Catalysed by protoporphyrinogen/coproporphyrinogen III oxidase: MAA_00165.
8. Coproporphyrin III <=> Fe-coproporphyrin III. Fe-coproporphyrin III + 2 H+ <=> Coproporphyrin III + Fe2+ (R11329, EC 4.99.1.9). Catalysed by protoporphyrin/coproporphyrin ferrochelatase: MAA_01144.
9. Fe-coproporphyrin III <=> Heme. Reaction R11522. No gene is listed for this step.

[Riboflavin biosynthesis, fungi, GTP => riboflavin/FMN/FAD (module M00911, partly present)]
1. GTP <=> 2,5-Diamino-6-(5-phospho-D-ribosylamino)pyrimidin-4(3H)-one. GTP + 4 H2O <=> Formate + 2,5-Diamino-6-(5-phospho-D-ribosylamino)pyrimidin-4(3H)-one + 2 Orthophosphate (R00425, EC 3.5.4.25). Catalysed by GTP cyclohydrolase II: MAA_08035.
2. 2,5-Diamino-6-(5-phospho-D-ribosylamino)pyrimidin-4(3H)-one => 2,5-Diamino-6-(5-phospho-D-ribitylamino)pyrimidin-4(3H)-one. 2,5-Diamino-6-(5-phospho-D-ribosylamino)pyrimidin-4(3H)-one + NADH + H+ <=> 2,5-Diamino-6-(5-phospho-D-ribitylamino)pyrimidin-4(3H)-one + NAD+ (R09375, EC 1.1.1.302). Catalysed by 2,5-diamino-6-(ribosylamino)-4(3H)-pyrimidinone 5'-phosphate reductase: MAA_00162, MAA_06506. Alternatively: 2,5-Diamino-6-(5-phospho-D-ribosylamino)pyrimidin-4(3H)-one + NADPH + H+ <=> 2,5-Diamino-6-(5-phospho-D-ribitylamino)pyrimidin-4(3H)-one + NADP+ (R09376, EC 1.1.1.302). Catalysed by 2,5-diamino-6-(ribosylamino)-4(3H)-pyrimidinone 5'-phosphate reductase: MAA_00162, MAA_06506.
3. 2,5-Diamino-6-(5-phospho-D-ribitylamino)pyrimidin-4(3H)-one <=> 5-Amino-6-(5'-phospho-D-ribitylamino)uracil. Reaction R09377. No gene is listed for this step.
4. 5-Amino-6-(5'-phospho-D-ribitylamino)uracil <=> 5-Amino-6-(1-D-ribitylamino)uracil. Reaction R07280. No gene is listed for this step.
5. New starting compound: D-Ribulose 5-phosphate <=> L-3,4-Dihydroxybutan-2-one 4-phosphate. D-Ribulose 5-phosphate <=> L-3,4-Dihydroxybutan-2-one 4-phosphate + Formate (R07281, EC 4.1.99.12). Catalysed by 3,4-dihydroxy 2-butanone 4-phosphate synthase: MAA_02254.
6. 5-Amino-6-(1-D-ribitylamino)uracil + L-3,4-Dihydroxybutan-2-one 4-phosphate <=> 6,7-Dimethyl-8-(D-ribityl)lumazine. 5-Amino-6-(1-D-ribitylamino)uracil + L-3,4-Dihydroxybutan-2-one 4-phosphate <=> 6,7-Dimethyl-8-(D-ribityl)lumazine + 2 H2O + Orthophosphate (R04457, EC 2.5.1.78). Catalysed by 6,7-dimethyl-8-ribityllumazine synthase: MAA_04020.
7. 6,7-Dimethyl-8-(D-ribityl)lumazine <=> Riboflavin. 2 6,7-Dimethyl-8-(D-ribityl)lumazine <=> Riboflavin + 5-Amino-6-(1-D-ribitylamino)uracil (R00066, EC 2.5.1.9). Catalysed by riboflavin synthase: MAA_03932.
8. Riboflavin <=> FMN. ATP + Riboflavin <=> ADP + FMN (R00549, EC 2.7.1.26). Catalysed by riboflavin kinase: MAA_02193.
9. FMN <=> FAD. ATP + FMN <=> Diphosphate + FAD (R00161, EC 2.7.7.2). Catalysed by FAD synthetase: MAA_08930.

[Tryptophan metabolism, tryptophan => kynurenine => 2-aminomuconate (module M00038, partly present)]
1. L-Tryptophan <=> L-Formylkynurenine. L-Tryptophan + Oxygen <=> L-Formylkynurenine (R00678, EC 1.13.11.52). Catalysed by indoleamine 2,3-dioxygenase: MAA_00343, MAA_03016, MAA_05241.
2. L-Formylkynurenine <=> L-Kynurenine. Reaction R01959. No gene is listed for this step.
3. L-Kynurenine <=> 3-Hydroxy-L-kynurenine. L-Kynurenine + Oxygen + NADPH + H+ <=> 3-Hydroxy-L-kynurenine + NADP+ + H2O (R01960, EC 1.14.13.9). Catalysed by kynurenine 3-monooxygenase: MAA_00570.
4. 3-Hydroxy-L-kynurenine <=> 3-Hydroxyanthranilate. 3-Hydroxy-L-kynurenine + H2O <=> 3-Hydroxyanthranilate + L-Alanine (R02668, EC 3.7.1.3). Catalysed by kynureninase: MAA_05240.
5. 3-Hydroxyanthranilate <=> 2-Amino-3-carboxymuconate semialdehyde. 3-Hydroxyanthranilate + Oxygen <=> 2-Amino-3-carboxymuconate semialdehyde (R02665, EC 1.13.11.6). Catalysed by 3-hydroxyanthranilate 3,4-dioxygenase: MAA_04356, MAA_06356.
6. 2-Amino-3-carboxymuconate semialdehyde <=> 2-Aminomuconate semialdehyde. 2-Amino-3-carboxymuconate semialdehyde <=> 2-Aminomuconate semialdehyde + CO2 (R04323, EC 4.1.1.45). Catalysed by aminocarboxymuconate-semialdehyde decarboxylase: MAA_06357.
7. 2-Aminomuconate semialdehyde <=> 2-Aminomuconate. 2-Aminomuconate semialdehyde + NAD+ + H2O <=> 2-Aminomuconate + H+ + NADH (R03889, EC 1.2.1.32). Catalysed by aminomuconate-semialdehyde dehydrogenase: MAA_06358.

[Siroheme biosynthesis, glutamyl-tRNA => siroheme (module M00846, partly present)]
1. L-Glutamyl-tRNA(Glu) <=> (S)-4-Amino-5-oxopentanoate. Reaction R04109. No gene is listed for this step.
2. (S)-4-Amino-5-oxopentanoate <=> 5-Aminolevulinate. Reaction R02272 (MAA_03888), as in step 3 of module M00121.
3. 5-Aminolevulinate <=> Porphobilinogen. Reaction R00036 (MAA_02933), as in step 2 of module M00868.
4. Porphobilinogen <=> Hydroxymethylbilane. Reaction R00084 (MAA_01321), as in step 3 of module M00868.
5. Hydroxymethylbilane <=> Uroporphyrinogen III. Reaction R03165 (MAA_04501), as in step 4 of module M00868.
6. Uroporphyrinogen III <=> Precorrin 2. Reaction R03194. No gene is listed for this step.
7. Precorrin 2 <=> Sirohydrochlorin. Precorrin 2 + NAD+ <=> Sirohydrochlorin + NADH + H+ (R03947, EC 1.3.1.76). Catalysed by precorrin-2 dehydrogenase / sirohydrochlorin ferrochelatase: MAA_02805.
8. Sirohydrochlorin <=> Siroheme. Siroheme + 2 H+ <=> Fe2+ + Sirohydrochlorin (R02864, EC 4.99.1.4). Catalysed by precorrin-2 dehydrogenase / sirohydrochlorin ferrochelatase: MAA_02805.

[NAD biosynthesis, tryptophan => quinolinate => NAD (module M00912, partly present)]
1. L-Tryptophan <=> L-Formylkynurenine. Reaction R00678 (MAA_00343, MAA_03016, MAA_05241), as in step 1 of module M00038.
2. L-Formylkynurenine <=> L-Kynurenine. Reaction R01959. No gene is listed for this step.
3. L-Kynurenine <=> 3-Hydroxy-L-kynurenine. Reaction R01960 (MAA_00570), as in step 3 of module M00038.
4. 3-Hydroxy-L-kynurenine <=> 3-Hydroxyanthranilate. Reaction R02668 (MAA_05240), as in step 4 of module M00038.
5. 3-Hydroxyanthranilate <=> 2-Amino-3-carboxymuconate semialdehyde. Reaction R02665 (MAA_04356, MAA_06356), as in step 5 of module M00038.
6. 2-Amino-3-carboxymuconate semialdehyde <=> Quinolinate. Quinolinate + H2O <=> 2-Amino-3-carboxymuconate semialdehyde (R04293). Non-enzymatic.
7. Quinolinate <=> Nicotinate D-ribonucleotide. Reaction R03348. No gene is listed for this step.
8. Nicotinate D-ribonucleotide <=> Deamino-NAD+. ATP + Nicotinate D-ribonucleotide <=> Diphosphate + Deamino-NAD+ (R03005, EC 2.7.7.1, 2.7.7.18). Catalysed by nicotinamide mononucleotide adenylyltransferase: MAA_02139; nicotinamide-nucleotide adenylyltransferase: MAA_10739.
9. Deamino-NAD+ <=> NAD+. ATP + Deamino-NAD+ + L-Glutamine + H2O <=> AMP + Diphosphate + NAD+ + L-Glutamate (R00257, EC 6.3.5.1). Catalysed by NAD+ synthase (glutamine-hydrolysing): MAA_02987.

[Purine degradation, xanthine => urea (module M00546, partly present)]
1. Xanthine <=> Urate. Reaction R02103 (MAA_01730), as in step 7 of module M00958. Alternatively: Reaction R02107 (MAA_01730), as in step 7 of module M00958.
2. Urate <=> 5-Hydroxyisourate. Urate + Oxygen + H2O <=> 5-Hydroxyisourate + Hydrogen peroxide (R02106, EC 1.7.3.3). Catalysed by urate oxidase: MAA_02492.
3. 5-Hydroxyisourate <=> 5-Hydroxy-2-oxo-4-ureido-2,5-dihydro-1H-imidazole-5-carboxylate. 5-Hydroxyisourate + H2O <=> 5-Hydroxy-2-oxo-4-ureido-2,5-dihydro-1H-imidazole-5-carboxylate (R06601, EC 3.5.2.17). Catalysed by 5-hydroxyisourate hydrolase: MAA_05648, MAA_07130.
4. 5-Hydroxy-2-oxo-4-ureido-2,5-dihydro-1H-imidazole-5-carboxylate <=> (S)-Allantoin. Reaction R06604. No gene is listed for this step.
5. (S)-Allantoin <=> Allantoate. (S)-Allantoin + H2O <=> Allantoate (R02425, EC 3.5.2.5). Catalysed by allantoinase: MAA_03329.
6. Allantoate <=> Urea. Reaction R02422. No gene is listed for this step.

[Ornithine biosynthesis, glutamate => ornithine (module M00028, partly present)]
1. L-Glutamate <=> N-Acetyl-L-glutamate. Acetyl-CoA + L-Glutamate <=> CoA + N-Acetyl-L-glutamate (R00259, EC 2.3.1.1). Catalysed by amino-acid N-acetyltransferase: MAA_05287; glutamate N-acetyltransferase / amino-acid N-acetyltransferase: MAA_01549.
2. N-Acetyl-L-glutamate <=> N-Acetyl-L-glutamate 5-phosphate. Reaction R02649. No gene is listed for this step.
3. N-Acetyl-L-glutamate 5-phosphate <=> N-Acetyl-L-glutamate 5-semialdehyde. Reaction R03443. No gene is listed for this step.
4. N-Acetyl-L-glutamate 5-semialdehyde <=> N-Acetylornithine. N-Acetylornithine + 2-Oxoglutarate <=> N-Acetyl-L-glutamate 5-semialdehyde + L-Glutamate (R02283, EC 2.6.1.11). Catalysed by acetylornithine aminotransferase: MAA_01721.
5. N-Acetylornithine <=> L-Ornithine. N-Acetylornithine + H2O <=> Acetate + L-Ornithine (R00669, EC 3.5.1.16). Catalysed by acetylornithine deacetylase: MAA_01190. Alternatively: N-Acetylornithine + L-Glutamate <=> L-Ornithine + N-Acetyl-L-glutamate (R02282, EC 2.3.1.35). Catalysed by glutamate N-acetyltransferase / amino-acid N-acetyltransferase: MAA_01549.

[Ascorbate biosynthesis, animals, glucose-1P => ascorbate (module M00129, partly present)]
1. D-Glucose 1-phosphate <=> UDP-glucose. Reaction R00289 (MAA_04189), as in step 3 of module M00549.
2. UDP-glucose <=> UDP-glucuronate. UDP-glucose + H2O + 2 NAD+ <=> UDP-glucuronate + 2 NADH + 2 H+ (R00286, EC 1.1.1.22). Catalysed by UDPglucose 6-dehydrogenase: MAA_02815.
3. UDP-glucuronate <=> beta-D-Glucuronoside. Reaction R01383. No gene is listed for this step.
4. beta-D-Glucuronoside <=> D-Glucuronate. Reaction R01478. No gene is listed for this step.
5. D-Glucuronate <=> L-Gulonate. L-Gulonate + NADP+ <=> D-Glucuronate + NADPH + H+ (R01481, EC 1.1.1.2). Catalysed by alcohol dehydrogenase (NADP+): MAA_09396, MAA_09669.
6. L-Gulonate <=> L-Gulono-1,4-lactone. L-Gulono-1,4-lactone + H2O <=> L-Gulonate (R02933, EC 3.1.1.17). Catalysed by gluconolactonase: MAA_04963, MAA_07730.
7. L-Gulono-1,4-lactone => Ascorbate. Reaction R03184 then R00647 or R10053. No gene is listed for this step.

[Pantothenate biosynthesis, valine/L-aspartate => pantothenate (module M00119, partly present)]
1. L-Valine <=> 3-Methyl-2-oxobutanoic acid. Reaction R01214 (MAA_01645, MAA_02100, MAA_07934, MAA_08066, MAA_10039), as in step 5 of module M00019.
2. 3-Methyl-2-oxobutanoic acid <=> 2-Dehydropantoate. Reaction R01226. No gene is listed for this step.
3. 2-Dehydropantoate <=> (R)-Pantoate. (R)-Pantoate + NADP+ <=> 2-Dehydropantoate + NADPH + H+ (R02472, EC 1.1.1.169). Catalysed by 2-dehydropantoate 2-reductase: MAA_08939.
4. New starting compound: L-Aspartate <=> beta-Alanine. L-Aspartate <=> beta-Alanine + CO2 (R00489, EC 4.1.1.15). Catalysed by glutamate decarboxylase: MAA_01722, MAA_03819, MAA_04623, MAA_09688, MAA_10046.
5. (R)-Pantoate + beta-Alanine <=> Pantothenate. ATP + (R)-Pantoate + beta-Alanine <=> AMP + Diphosphate + Pantothenate (R02473, EC 6.3.2.1). Catalysed by pantoate--beta-alanine ligase: MAA_02768.

[Coenzyme A biosynthesis, pantothenate => CoA (module M00120, partly present)]
1. Pantothenate <=> D-4'-Phosphopantothenate. ATP + Pantothenate <=> ADP + D-4'-Phosphopantothenate (R03018, EC 2.7.1.33). Catalysed by type II pantothenate kinase: MAA_03865.
2. D-4'-Phosphopantothenate <=> (R)-4'-Phosphopantothenoyl-L-cysteine. ATP + D-4'-Phosphopantothenate + L-Cysteine <=> AMP + Diphosphate + (R)-4'-Phosphopantothenoyl-L-cysteine (R04230, EC 6.3.2.51). Catalysed by phosphopantothenate---cysteine ligase (ATP): MAA_03810.
3. (R)-4'-Phosphopantothenoyl-L-cysteine <=> Pantetheine 4'-phosphate. (R)-4'-Phosphopantothenoyl-L-cysteine <=> Pantetheine 4'-phosphate + CO2 (R03269, EC 4.1.1.36). Catalysed by phosphopantothenoylcysteine decarboxylase: MAA_08067.
4. Pantetheine 4'-phosphate <=> Dephospho-CoA. Reaction R03035. No gene is listed for this step.
5. Dephospho-CoA <=> CoA. ATP + Dephospho-CoA <=> ADP + CoA (R00130, EC 2.7.1.24). Catalysed by dephospho-CoA kinase: MAA_03520.

[beta-Oxidation, peroxisome, VLCFA (module M00861, partly present)]
1. (6Z,9Z,12Z,15Z,18Z,21Z)-Tetracosahexaenoyl-CoA => (2E,6Z,9Z,12Z,15Z,18Z,21Z)-Tetracosaheptaenoyl-CoA. (6Z,9Z,12Z,15Z,18Z,21Z)-Tetracosahexaenoyl-CoA + Oxygen <=> (2E,6Z,9Z,12Z,15Z,18Z,21Z)-Tetracosaheptaenoyl-CoA + Hydrogen peroxide (R07934, EC 1.3.3.6). Catalysed by acyl-CoA oxidase: MAA_02319, MAA_09624, MAA_10171.
2. (2E,6Z,9Z,12Z,15Z,18Z,21Z)-Tetracosaheptaenoyl-CoA => (3R,6Z,9Z,12Z,15Z,18Z,21Z)-3-Hydroxytetracosahexaenoyl-CoA. Reaction R07935. No gene is listed for this step.
3. (3R,6Z,9Z,12Z,15Z,18Z,21Z)-3-Hydroxytetracosahexaenoyl-CoA => (6Z,9Z,12Z,15Z,18Z,21Z)-3-Oxotetracosahexaenoyl-CoA. Reaction R07936. No gene is listed for this step.
4. (6Z,9Z,12Z,15Z,18Z,21Z)-3-Oxotetracosahexaenoyl-CoA => (4Z,7Z,10Z,13Z,16Z,19Z)-Docosahexaenoyl-CoA. (4Z,7Z,10Z,13Z,16Z,19Z)-Docosahexaenoyl-CoA + Acetyl-CoA <=> CoA + (6Z,9Z,12Z,15Z,18Z,21Z)-3-Oxotetracosahexaenoyl-CoA (R07937, EC 2.3.1.16, 2.3.1.176). Catalysed by acetyl-CoA acyltransferase 1: MAA_02106, MAA_02373, MAA_05558; sterol carrier protein 2: MAA_02626.
5. New starting compound: (6Z,9Z,12Z,15Z,18Z)-Tetracosapentaenoyl-CoA => (2E,6Z,9Z,12Z,15Z,18Z)-Tetracosahexaenoyl-CoA. (6Z,9Z,12Z,15Z,18Z)-Tetracosapentaenoyl-CoA + Oxygen <=> (2E,6Z,9Z,12Z,15Z,18Z)-Tetracosahexaenoyl-CoA + Hydrogen peroxide (R07950, EC 1.3.3.6). Catalysed by acyl-CoA oxidase: MAA_02319, MAA_09624, MAA_10171.
6. (2E,6Z,9Z,12Z,15Z,18Z)-Tetracosahexaenoyl-CoA => (3R,6Z,9Z,12Z,15Z,18Z)-3-Hydroxytetracosapentaenoyl-CoA. Reaction R07951. No gene is listed for this step.
7. (3R,6Z,9Z,12Z,15Z,18Z)-3-Hydroxytetracosapentaenoyl-CoA => (6Z,9Z,12Z,15Z,18Z)-3-Oxotetracosapentaenoyl-CoA. Reaction R07952. No gene is listed for this step.
8. (6Z,9Z,12Z,15Z,18Z)-3-Oxotetracosapentaenoyl-CoA => (4Z,7Z,10Z,13Z,16Z)-Docosapentaenoyl-CoA. (4Z,7Z,10Z,13Z,16Z)-Docosapentaenoyl-CoA + Acetyl-CoA <=> CoA + (6Z,9Z,12Z,15Z,18Z)-3-Oxotetracosapentaenoyl-CoA (R07953, EC 2.3.1.16, 2.3.1.176). Catalysed by acetyl-CoA acyltransferase 1: MAA_02106, MAA_02373, MAA_05558; sterol carrier protein 2: MAA_02626.

[Molybdenum cofactor biosynthesis, GTP => molybdenum cofactor (module M00880, partly present)]
1. GTP <=> (8S)-3',8-Cyclo-7,8-dihydroguanosine 5'-triphosphate. GTP + S-Adenosyl-L-methionine + Reduced acceptor <=> (8S)-3',8-Cyclo-7,8-dihydroguanosine 5'-triphosphate + 5'-Deoxyadenosine + L-Methionine + Acceptor (R09394, EC 4.1.99.22). Catalysed by GTP 3',8-cyclase: MAA_05769.
2. (8S)-3',8-Cyclo-7,8-dihydroguanosine 5'-triphosphate <=> Precursor Z. Reaction R11372. No gene is listed for this step.
3. Precursor Z <=> Molybdopterin. Precursor Z + 2 Thiocarboxy-[sulfur-carrier protein] <=> Molybdopterin + 2 Sulfur-carrier protein (R09395, EC 2.8.1.12). Catalysed by molybdopterin synthase catalytic subunit: MAA_09086.
4. Molybdopterin <=> Adenylated molybdopterin. ATP + Molybdopterin <=> Diphosphate + Adenylated molybdopterin (R09726, EC 2.7.7.75). Catalysed by gephyrin: MAA_01159.
5. Adenylated molybdopterin <=> Molybdoenzyme molybdenum cofactor. Adenylated molybdopterin + Molybdate <=> Molybdoenzyme molybdenum cofactor + AMP + H2O (R09735, EC 2.10.1.1). Catalysed by gephyrin: MAA_01159.

[Betaine degradation, bacteria, betaine => pyruvate (module M00975, partly present)]
1. Betaine <=> N,N-Dimethylglycine. Reaction R13016. No gene is listed for this step.
2. N,N-Dimethylglycine <=> Sarcosine. N,N-Dimethylglycine + Tetrahydrofolate + Oxygen <=> Sarcosine + 5,10-Methylenetetrahydrofolate + Hydrogen peroxide (R01564, EC 1.5.3.10). Catalysed by dimethylglycine oxidase: MAA_00906.
3. Sarcosine <=> Glycine. Sarcosine + H2O + Oxygen <=> Glycine + Formaldehyde + Hydrogen peroxide (R00610, EC 1.5.3.1). Catalysed by sarcosine oxidase / L-pipecolate oxidase: MAA_02227, MAA_02260, MAA_07783, MAA_07806, MAA_09919, MAA_10229, MAA_11614.
4. Glycine <=> L-Serine. Reaction R00945 (MAA_04595, MAA_08242), as in step 1 of module M00141.
5. L-Serine <=> Pyruvate. L-Serine <=> Pyruvate + Ammonia (R00220, EC 4.3.1.17, 4.3.1.19). Catalysed by threonine dehydratase: MAA_02997, MAA_05189; L-serine/L-threonine ammonia-lyase: MAA_00132, MAA_08733.

[Fumagillin biosynthesis, farnesyl-PP => fumagillin (module M00969, partly present)]
1. trans,trans-Farnesyl diphosphate <=> (+)-exo-beta-Bergamotene. trans,trans-Farnesyl diphosphate <=> (+)-exo-beta-Bergamotene + Diphosphate (R13104, EC 4.2.3.211). Catalysed by (+)-exo-beta-bergamotene synthase: MAA_08344.
2. (+)-exo-beta-Bergamotene <=> 5-Dehydro-6-demethoxyfumagillol. (+)-exo-beta-Bergamotene + 2 [Reduced NADPH---hemoprotein reductase] + 3 Oxygen <=> 5-Dehydro-6-demethoxyfumagillol + 2 [Oxidized NADPH---hemoprotein reductase] + 3 H2O (R13117, EC 1.14.14.184). Catalysed by 5-dehydro-6-demethoxyfumagillol synthase: MAA_08345.
3. 5-Dehydro-6-demethoxyfumagillol <=> 5-Dehydro-6-demethoxy-6-hydroxyfumagillol. 5-Dehydro-6-demethoxyfumagillol + 2-Oxoglutarate + Oxygen <=> 5-Dehydro-6-demethoxy-6-hydroxyfumagillol + Succinate + CO2 (R13122, EC 1.14.11.82). Catalysed by 5-dehydro-6-demethoxyfumagillol dioxygenase: MAA_08347.
4. 5-Dehydro-6-demethoxy-6-hydroxyfumagillol <=> 5-Dehydrofumagillol. S-Adenosyl-L-methionine + 5-Dehydro-6-demethoxy-6-hydroxyfumagillol <=> S-Adenosyl-L-homocysteine + 5-Dehydrofumagillol (R13123, EC 2.1.1.387). Catalysed by 5-dehydro-6-demethoxy-6-hydroxyfumagillol O-methyltransferase: MAA_08362.
5. 5-Dehydrofumagillol <=> Fumagillol. Reaction R13106. No gene is listed for this step.
6. New starting compound: Malonyl-CoA <=> Dodecapentaenoyl-[acyl-carrier protein]. Reaction R13145. No gene is listed for this step.
7. Fumagillol + Dodecapentaenoyl-[acyl-carrier protein] <=> Prefumagillin. Reaction R13146. No gene is listed for this step.
8. Prefumagillin <=> Fumagillin. Reaction R13147. No gene is listed for this step.

[Guanine ribonucleotide degradation, GMP => Urate (module M00959, partly present)]
1. GMP <=> Guanosine. GMP + H2O <=> Guanosine + Orthophosphate (R01227, EC 3.1.3.5). Catalysed by 5'-nucleotidase: MAA_02811; 5'/3'-nucleotidase: MAA_10460.
2. Guanosine <=> Guanine. Reaction R02147. No gene is listed for this step.
3. Guanine <=> Xanthine. Guanine + H2O <=> Xanthine + Ammonia (R01676, EC 3.5.4.3). Catalysed by guanine deaminase: MAA_01137, MAA_03544, MAA_09467.
4. Xanthine <=> Urate. Reaction R02103 (MAA_01730), as in step 7 of module M00958. Alternatively: Reaction R02107 (MAA_01730), as in step 7 of module M00958.

[Pantothenate biosynthesis, 2-oxoisovalerate/spermine => pantothenate (module M00913, partly present)]
1. 3-Methyl-2-oxobutanoic acid <=> 2-Dehydropantoate. Reaction R01226. No gene is listed for this step.
2. 2-Dehydropantoate <=> (R)-Pantoate. Reaction R02472 (MAA_08939), as in step 3 of module M00119.
3. New starting compound: Spermine <=> 3-Aminopropanal. Spermine + Oxygen + H2O <=> Spermidine + 3-Aminopropanal + Hydrogen peroxide (R09076, EC 1.5.3.16). Catalysed by polyamine oxidase: MAA_04956.
4. 3-Aminopropanal <=> beta-Alanine. 3-Aminopropanal + NAD+ + H2O <=> beta-Alanine + NADH + H+ (R00904, EC 1.2.1.3). Catalysed by aldehyde dehydrogenase (NAD+): MAA_01758, MAA_02517, MAA_02770, MAA_06066, MAA_06884, MAA_07506, MAA_10408.
5. (R)-Pantoate + beta-Alanine <=> Pantothenate. Reaction R02473 (MAA_02768), as in step 5 of module M00119.

[Adenine ribonucleotide biosynthesis, IMP => ADP,ATP (module M00049, partly present)]
1. IMP <=> N6-(1,2-Dicarboxyethyl)-AMP. Reaction R01135. No gene is listed for this step.
2. N6-(1,2-Dicarboxyethyl)-AMP <=> AMP. N6-(1,2-Dicarboxyethyl)-AMP <=> Fumarate + AMP (R01083, EC 4.3.2.2). Catalysed by adenylosuccinate lyase: MAA_06767.
3. AMP => ADP. ATP + AMP <=> 2 ADP (R00127, EC 2.7.4.3). Catalysed by adenylate kinase: MAA_02677; adenylate kinase: MAA_11272. Alternatively: Nucleoside triphosphate + AMP <=> NDP + ADP (R00333, EC 2.7.4.10). Catalysed by nucleoside-triphosphate--adenylate kinase: MAA_08079.
4. ADP <=> ATP. ATP + NDP <=> ADP + Nucleoside triphosphate (R00331, EC 2.7.4.6). Catalysed by nucleoside-diphosphate kinase: MAA_06230.

[Inositol phosphate metabolism, PI=> PIP2 => Ins(1,4,5)P3 => Ins(1,3,4,5)P4 (module M00130, partly present)]
1. 1-Phosphatidyl-D-myo-inositol <=> 1-Phosphatidyl-1D-myo-inositol 4-phosphate. ATP + 1-Phosphatidyl-D-myo-inositol <=> ADP + 1-Phosphatidyl-1D-myo-inositol 4-phosphate (R03361, EC 2.7.1.67). Catalysed by phosphatidylinositol 4-kinase A: MAA_04017; phosphatidylinositol 4-kinase type 2: MAA_06343; phosphatidylinositol 4-kinase B: MAA_03448.
2. 1-Phosphatidyl-1D-myo-inositol 4-phosphate <=> 1-Phosphatidyl-D-myo-inositol 4,5-bisphosphate. ATP + 1-Phosphatidyl-1D-myo-inositol 4-phosphate <=> ADP + 1-Phosphatidyl-D-myo-inositol 4,5-bisphosphate (R03469, EC 2.7.1.68). Catalysed by 1-phosphatidylinositol-4-phosphate 5-kinase: MAA_04911.
3. 1-Phosphatidyl-D-myo-inositol 4,5-bisphosphate <=> D-myo-Inositol 1,4,5-trisphosphate. 1-Phosphatidyl-D-myo-inositol 4,5-bisphosphate + H2O <=> D-myo-Inositol 1,4,5-trisphosphate + 1,2-Diacyl-sn-glycerol (R03435, EC 3.1.4.11). Catalysed by phosphatidylinositol phospholipase C, delta: MAA_01185, MAA_06168, MAA_07090.
4. D-myo-Inositol 1,4,5-trisphosphate <=> 1D-myo-Inositol 1,3,4,5-tetrakisphosphate. Reaction R03433. No gene is listed for this step.

[Assimilatory sulfate reduction, sulfate => H2S (module M00176, partly present)]
1. Sulfate <=> Adenylyl sulfate. ATP + Sulfate <=> Diphosphate + Adenylyl sulfate (R00529, EC 2.7.7.4). Catalysed by sulfate adenylyltransferase: MAA_03734.
2. Adenylyl sulfate <=> 3'-Phosphoadenylyl sulfate. Reaction R00509. No gene is listed for this step.
3. 3'-Phosphoadenylyl sulfate <=> Sulfite. Thioredoxin + 3'-Phosphoadenylyl sulfate <=> Thioredoxin disulfide + Sulfite + Adenosine 3',5'-bisphosphate (R02021, EC 1.8.4.8). Catalysed by phosphoadenosine phosphosulfate reductase: MAA_09059.
4. Sulfite <=> Hydrogen sulfide. Hydrogen sulfide + 3 NADP+ + 3 H2O <=> Sulfite + 3 NADPH + 3 H+ (R00858, EC 1.8.1.2). Catalysed by sulfite reductase (NADPH) flavoprotein alpha-component: MAA_02261; sulfite reductase (NADPH) hemoprotein beta-component: MAA_02739.

[Fusarinine C biosynthesis, ornithine => fusarinine C (module M01071, partly present)]
1. (R)-Mevalonate <=> Mevalonyl-CoA (R13751). Catalysed by mevalonyl-CoA ligase: MAA_01659, MAA_05335.
2. Mevalonyl-CoA <=> Anhydromevalonyl-CoA. Reaction R13752. No gene is listed for this step.
3. New starting compound: L-Ornithine <=> N5-Hydroxy-L-ornithine. L-Ornithine + NADH + H+ + Oxygen <=> N5-Hydroxy-L-ornithine + NAD+ + H2O (R10790, EC 1.14.13.196). Catalysed by L-ornithine N5-monooxygenase: MAA_01891. Alternatively: Reaction R10789 (MAA_01891), as in step 1 of module M01070.
4. Anhydromevalonyl-CoA + N5-Hydroxy-L-ornithine <=> N5-Anhydromevalonyl-N5-hydroxy-L-ornithine. N5-Hydroxy-L-ornithine + Anhydromevalonyl-CoA <=> N5-Anhydromevalonyl-N5-hydroxy-L-ornithine + CoA (R13753, EC 2.3.1.-). Catalysed by N5-hydroxy-L-ornithine N5-transacylase: MAA_05336.
5. N5-Anhydromevalonyl-N5-hydroxy-L-ornithine <=> Fusarinine C. 3 N5-Anhydromevalonyl-N5-hydroxy-L-ornithine <=> Fusarinine C (R13754). Catalysed by fusarinine C synthase: MAA_05334.

[GPI-anchor remodeling (module M00983, partly present)]
1. C22970 <=> C22971. C22970 + H2O <=> C22971 + Hexadecanoic acid (R13398, EC 3.-.-.-). Catalysed by GPI inositol-deacylase: MAA_05278.
2. C22971 <=> C22963. C22971 + H2O <=> C22963 + Ethanolamine phosphate (R13399, EC 3.1.-.-). Catalysed by ethanolamine phosphate phosphodiesterase: MAA_05175, MAA_09003.
3. C22963 <=> C22964. C22963 + H2O <=> C22964 + Unsaturated fatty acid (R13394, EC 3.1.1.-). Catalysed by post-GPI attachment to proteins factor 3: MAA_03925.
4. C22964 <=> C22965. Reaction R13396. No gene is listed for this step.

[GABA biosynthesis, eukaryotes, putrescine => GABA (module M00135, partly present)]
1. Putrescine <=> N-Acetylputrescine. Reaction R01156. No gene is listed for this step.
2. N-Acetylputrescine <=> N4-Acetylaminobutanal. N-Acetylputrescine + H2O + Oxygen <=> N4-Acetylaminobutanal + Ammonia + Hydrogen peroxide (R04025, EC 1.4.3.4). Catalysed by monoamine oxidase: MAA_03753, MAA_08578, MAA_10281.
3. N4-Acetylaminobutanal <=> 4-Acetamidobutanoate. N4-Acetylaminobutanal + NAD+ + H2O <=> 4-Acetamidobutanoate + NADH + H+ (R05050, EC 1.2.1.3). Catalysed by aldehyde dehydrogenase (NAD+): MAA_01758, MAA_02517, MAA_02770, MAA_06066, MAA_06884, MAA_07506, MAA_10408.
4. 4-Acetamidobutanoate <=> 4-Aminobutanoate. Reaction R01987. No gene is listed for this step.

[Catecholamine biosynthesis, tyrosine => dopamine => noradrenaline => adrenaline (module M00042, partly present)]
1. L-Tyrosine <=> 3,4-Dihydroxy-L-phenylalanine. L-Tyrosine + Oxygen <=> 3,4-Dihydroxy-L-phenylalanine + H2O (R00731, EC 1.14.18.1). Catalysed by tyrosinase: MAA_02091, MAA_07723, MAA_08523, MAA_08534, MAA_08673, MAA_09216, MAA_10022, MAA_10530, MAA_10801.
2. 3,4-Dihydroxy-L-phenylalanine <=> Dopamine. 3,4-Dihydroxy-L-phenylalanine <=> Dopamine + CO2 (R02080, EC 4.1.1.28). Catalysed by aromatic-L-amino-acid/L-tryptophan decarboxylase: MAA_01165.
3. Dopamine <=> L-Noradrenaline. Reaction R02535. No gene is listed for this step.
4. L-Noradrenaline <=> L-Adrenaline. Reaction R02533. No gene is listed for this step.

[Phosphatidylcholine (PC) biosynthesis, choline => PC (module M00090, partly present)]
1. Choline <=> Choline phosphate. ATP + Choline <=> ADP + Choline phosphate (R01021, EC 2.7.1.32). Catalysed by choline kinase: MAA_08377, MAA_08439.
2. Choline phosphate <=> CDP-choline. CTP + Choline phosphate <=> Diphosphate + CDP-choline (R01890, EC 2.7.7.15). Catalysed by choline-phosphate cytidylyltransferase: MAA_00035.
3. CDP-choline <=> Phosphatidylcholine. Reaction R01321. No gene is listed for this step.

[Neurosporaxanthin biosynthesis, fungi, lycopene => neurosporaxanthin (module M01042, partly present)]
1. Lycopene <=> 3,4-Dehydrolycopene. Reaction R07518. No gene is listed for this step.
2. 3,4-Dehydrolycopene <=> Torulene. Reaction R10508. No gene is listed for this step.
3. Torulene <=> 4'-Apo-beta,psi-caroten-4'-al. Torulene + Oxygen <=> 4'-Apo-beta,psi-caroten-4'-al + 3-Methyl-2-butenal (R09782, EC 1.13.11.59). Catalysed by torulene dioxygenase: MAA_07825.
4. 4'-Apo-beta,psi-caroten-4'-al <=> Neurosporaxanthin. 4'-Apo-beta,psi-caroten-4'-al + NAD+ + H2O <=> Neurosporaxanthin + NADH + H+ (R09783, EC 1.2.1.82). Catalysed by beta-apo-4'-carotenal oxygenase: MAA_02951.

[Further reactions]
- 3alpha,7alpha,12alpha-Trihydroxy-5beta-24-oxocholestanoyl-CoA <=> Choloyl-CoA. Propanoyl-CoA + Choloyl-CoA <=> CoA + 3alpha,7alpha,12alpha-Trihydroxy-5beta-24-oxocholestanoyl-CoA (R03719, EC 2.3.1.176). Catalysed by sterol carrier protein 2: MAA_02626.
- 3alpha,7alpha-Dihydroxy-5beta-24-oxocholestanoyl-CoA <=> Chenodeoxycholoyl-CoA. Propanoyl-CoA + Chenodeoxycholoyl-CoA <=> CoA + 3alpha,7alpha-Dihydroxy-5beta-24-oxocholestanoyl-CoA (R04811, EC 2.3.1.176). Catalysed by sterol carrier protein 2: MAA_02626.
- Cycloartenol <=> 24-Methylidenecycloartanol. Cycloartenol + S-Adenosyl-L-methionine <=> 24-Methylidenecycloartanol + S-Adenosyl-L-homocysteine (R07481, EC 2.1.1.41). Catalysed by sterol 24-C-methyltransferase: MAA_02798, MAA_10087.
- Obtusifoliol <=> 4alpha-Methyl-5alpha-ergosta-8,14,24(28)-trien-3beta-ol. Obtusifoliol + 3 [Reduced NADPH---hemoprotein reductase] + 3 Oxygen <=> 4alpha-Methyl-5alpha-ergosta-8,14,24(28)-trien-3beta-ol + Formate + 3 [Oxidized NADPH---hemoprotein reductase] + 4 H2O (R05731, EC 1.14.14.154). Catalysed by sterol 14alpha-demethylase: MAA_01342, MAA_04049.
- 4alpha-Methyl-5alpha-ergosta-8,14,24(28)-trien-3beta-ol <=> 4alpha-Methylfecosterol. 4alpha-Methyl-5alpha-ergosta-8,14,24(28)-trien-3beta-ol + NADPH + H+ <=> 4alpha-Methylfecosterol + NADP+ (R07483, EC 1.3.1.70). Catalysed by Delta14-sterol reductase: MAA_00310, MAA_06099.
